A KEGG organism pathway
Organism: Corynebacterium sp. NML98-0116 (Prokaryotes > Bacteria > Actinomycetota > Corynebacterium)
Genes are placed on KEGG's reference pathway by orthology. The organism may not use every step.
Only part of this genome's gene assignments is listed here. (part 1 of 4)

Reaction sequence 1 (genes listed for only part of it)
1. GTP <=> Formamidopyrimidine nucleoside triphosphate. GTP + H2O <=> Formamidopyrimidine nucleoside triphosphate (R00428, EC 3.5.4.16). Catalysed by GTP cyclohydrolase IA: BJP05_01655.
2. Formamidopyrimidine nucleoside triphosphate <=> 2,5-Diaminopyrimidine nucleoside triphosphate. Formamidopyrimidine nucleoside triphosphate + H2O <=> 2,5-Diaminopyrimidine nucleoside triphosphate + Formate (R05046, EC 3.5.4.16). Catalysed by GTP cyclohydrolase IA: BJP05_01655.
3. 2,5-Diaminopyrimidine nucleoside triphosphate <=> 2,5-Diamino-6-(5'-triphosphoryl-3',4'-trihydroxy-2'-oxopentyl)-amino-4-oxopyrimidine (R05048, EC 3.5.4.16). Catalysed by GTP cyclohydrolase IA: BJP05_01655.
4. 2,5-Diamino-6-(5'-triphosphoryl-3',4'-trihydroxy-2'-oxopentyl)-amino-4-oxopyrimidine <=> 7,8-Dihydroneopterin 3'-triphosphate. 7,8-Dihydroneopterin 3'-triphosphate + H2O <=> 2,5-Diamino-6-(5'-triphosphoryl-3',4'-trihydroxy-2'-oxopentyl)-amino-4-oxopyrimidine (R04639, EC 3.5.4.16). Catalysed by GTP cyclohydrolase IA: BJP05_01655.
5. 7,8-Dihydroneopterin 3'-triphosphate <=> Dihydroneopterin phosphate. Reaction R04638.
6. Dihydroneopterin phosphate <=> 7,8-Dihydroneopterin. Reaction R04621.
- Alternative to steps 5-6: 7,8-Dihydroneopterin 3'-triphosphate <=> 7,8-Dihydroneopterin. 7,8-Dihydroneopterin 3'-triphosphate + 3 H2O <=> 7,8-Dihydroneopterin + 3 Orthophosphate (R04620, EC 3.1.3.1). Catalysed by alkaline phosphatase: BJP05_09740.
7. 7,8-Dihydroneopterin <=> 6-(Hydroxymethyl)-7,8-dihydropterin. 7,8-Dihydroneopterin <=> Glycolaldehyde + 6-(Hydroxymethyl)-7,8-dihydropterin (R03504, EC 4.1.2.25). Catalysed by 7,8-dihydroneopterin aldolase/epimerase/oxygenase: BJP05_01665.
8. 6-(Hydroxymethyl)-7,8-dihydropterin <=> 6-Hydroxymethyl-7,8-dihydropterin diphosphate. ATP + 6-(Hydroxymethyl)-7,8-dihydropterin <=> AMP + 6-Hydroxymethyl-7,8-dihydropterin diphosphate (R03503, EC 2.7.6.3). Catalysed by 2-amino-4-hydroxy-6-hydroxymethyldihydropteridine diphosphokinase: BJP05_01670.
9. From the product of step 7: 6-(Hydroxymethyl)-7,8-dihydropterin <=> Dihydropteroate. 6-(Hydroxymethyl)-7,8-dihydropterin + 4-Aminobenzoate <=> Dihydropteroate + H2O (R03066, EC 2.5.1.15). Catalysed by dihydropteroate synthase: BJP05_01660.
10. From the product of step 8: 6-Hydroxymethyl-7,8-dihydropterin diphosphate <=> Dihydropteroate. 6-Hydroxymethyl-7,8-dihydropterin diphosphate + 4-Aminobenzoate <=> Diphosphate + Dihydropteroate (R03067, EC 2.5.1.15). Catalysed by dihydropteroate synthase: BJP05_01660.
11. Dihydropteroate <=> Dihydrofolate. ATP + Dihydropteroate + L-Glutamate <=> ADP + Orthophosphate + Dihydrofolate (R02237, EC 6.3.2.12, 6.3.2.17). Catalysed by dihydrofolate synthase / folylpolyglutamate synthase: BJP05_02525.
12. Dihydrofolate <=> Tetrahydrofolate. Tetrahydrofolate + NAD+ <=> Dihydrofolate + NADH + H+ (R00936, EC 1.5.1.3). Catalysed by dihydrofolate reductase: BJP05_07310. Alternatively: Tetrahydrofolate + NADP+ <=> Dihydrofolate + NADPH + H+ (R00939, EC 1.5.1.3). Catalysed by dihydrofolate reductase: BJP05_07310.

Reaction sequence 2
1. 5-Phospho-alpha-D-ribose 1-diphosphate + L-Glutamine <=> 5-Phosphoribosylamine. 5-Phosphoribosylamine + Diphosphate + L-Glutamate <=> L-Glutamine + 5-Phospho-alpha-D-ribose 1-diphosphate + H2O (R01072, EC 2.4.2.14). Catalysed by amidophosphoribosyltransferase: BJP05_01925.
2. 5-Phosphoribosylamine <=> 5'-Phosphoribosylglycinamide. ATP + 5-Phosphoribosylamine + Glycine <=> ADP + Orthophosphate + 5'-Phosphoribosylglycinamide (R04144, EC 6.3.4.13). Catalysed by phosphoribosylamine---glycine ligase: BJP05_01875.
3. 5'-Phosphoribosylglycinamide <=> 5'-Phosphoribosyl-N-formylglycinamide. 10-Formyltetrahydrofolate + 5'-Phosphoribosylglycinamide <=> Tetrahydrofolate + 5'-Phosphoribosyl-N-formylglycinamide (R04325, EC 2.1.2.2). Catalysed by phosphoribosylglycinamide formyltransferase 1: BJP05_07240. Alternatively: Formate + ATP + 5'-Phosphoribosylglycinamide <=> ADP + Orthophosphate + 5'-Phosphoribosyl-N-formylglycinamide (R06974, EC 6.3.1.21). Catalysed by phosphoribosylglycinamide formyltransferase 2: BJP05_01295.
4. 5'-Phosphoribosyl-N-formylglycinamide <=> 2-(Formamido)-N1-(5'-phosphoribosyl)acetamidine. ATP + 5'-Phosphoribosyl-N-formylglycinamide + L-Glutamine + H2O <=> ADP + Orthophosphate + 2-(Formamido)-N1-(5'-phosphoribosyl)acetamidine + L-Glutamate (R04463, EC 6.3.5.3). Catalysed by phosphoribosylformylglycinamidine synthase subunit PurS: BJP05_01895; phosphoribosylformylglycinamidine synthase subunit PurQ / glutaminase: BJP05_01900; phosphoribosylformylglycinamidine synthase subunit PurL: BJP05_01905.
5. 2-(Formamido)-N1-(5'-phosphoribosyl)acetamidine <=> Aminoimidazole ribotide. ATP + 2-(Formamido)-N1-(5'-phosphoribosyl)acetamidine <=> ADP + Orthophosphate + Aminoimidazole ribotide (R04208, EC 6.3.3.1). Catalysed by phosphoribosylformylglycinamidine cyclo-ligase: BJP05_01930.
6. Aminoimidazole ribotide <=> 5-Carboxyamino-1-(5-phospho-D-ribosyl)imidazole. ATP + Aminoimidazole ribotide + HCO3- <=> ADP + Orthophosphate + 5-Carboxyamino-1-(5-phospho-D-ribosyl)imidazole (R07404, EC 6.3.4.18). Catalysed by 5-(carboxyamino)imidazole ribonucleotide synthase: BJP05_08210.
7. 5-Carboxyamino-1-(5-phospho-D-ribosyl)imidazole <=> 1-(5-Phospho-D-ribosyl)-5-amino-4-imidazolecarboxylate (R07405, EC 5.4.99.18). Catalysed by 5-(carboxyamino)imidazole ribonucleotide mutase: BJP05_08205.
8. 1-(5-Phospho-D-ribosyl)-5-amino-4-imidazolecarboxylate <=> 1-(5'-Phosphoribosyl)-5-amino-4-(N-succinocarboxamide)-imidazole. ATP + 1-(5-Phospho-D-ribosyl)-5-amino-4-imidazolecarboxylate + L-Aspartate <=> ADP + Orthophosphate + 1-(5'-Phosphoribosyl)-5-amino-4-(N-succinocarboxamide)-imidazole (R04591, EC 6.3.2.6). Catalysed by phosphoribosylaminoimidazole-succinocarboxamide synthase: BJP05_01885.
9. 1-(5'-Phosphoribosyl)-5-amino-4-(N-succinocarboxamide)-imidazole <=> 1-(5'-Phosphoribosyl)-5-amino-4-imidazolecarboxamide. 1-(5'-Phosphoribosyl)-5-amino-4-(N-succinocarboxamide)-imidazole <=> Fumarate + 1-(5'-Phosphoribosyl)-5-amino-4-imidazolecarboxamide (R04559, EC 4.3.2.2). Catalysed by adenylosuccinate lyase: BJP05_01880.
10. 1-(5'-Phosphoribosyl)-5-amino-4-imidazolecarboxamide <=> 1-(5'-Phosphoribosyl)-5-formamido-4-imidazolecarboxamide. 10-Formyltetrahydrofolate + 1-(5'-Phosphoribosyl)-5-amino-4-imidazolecarboxamide <=> Tetrahydrofolate + 1-(5'-Phosphoribosyl)-5-formamido-4-imidazolecarboxamide (R04560, EC 2.1.2.3). Catalysed by phosphoribosylaminoimidazolecarboxamide formyltransferase / IMP cyclohydrolase: BJP05_07235.
11. 1-(5'-Phosphoribosyl)-5-formamido-4-imidazolecarboxamide <=> IMP. IMP + H2O <=> 1-(5'-Phosphoribosyl)-5-formamido-4-imidazolecarboxamide (R01127, EC 3.5.4.10). Catalysed by phosphoribosylaminoimidazolecarboxamide formyltransferase / IMP cyclohydrolase: BJP05_07235.

Reaction sequence 3
1. beta-D-Glucose 6-phosphate <=> D-Glucono-1,5-lactone 6-phosphate. beta-D-Glucose 6-phosphate + NADP+ <=> D-Glucono-1,5-lactone 6-phosphate + NADPH + H+ (R02736, EC 1.1.1.363, 1.1.1.49). Catalysed by glucose-6-phosphate 1-dehydrogenase: BJP05_04865. Alternatively: beta-D-Glucose 6-phosphate + NAD+ <=> D-Glucono-1,5-lactone 6-phosphate + NADH + H+ (R10907, EC 1.1.1.363). Catalysed by glucose-6-phosphate 1-dehydrogenase: BJP05_04865.
2. D-Glucono-1,5-lactone 6-phosphate <=> 6-Phospho-D-gluconate. D-Glucono-1,5-lactone 6-phosphate + H2O <=> 6-Phospho-D-gluconate (R02035, EC 3.1.1.31). Catalysed by 6-phosphogluconolactonase: BJP05_04855.
3. 6-Phospho-D-gluconate <=> D-Ribulose 5-phosphate. 6-Phospho-D-gluconate + NADP+ <=> D-Ribulose 5-phosphate + CO2 + NADPH + H+ (R01528, EC 1.1.1.44). Catalysed by 6-phosphogluconate dehydrogenase: BJP05_05210. Alternatively: 6-Phospho-D-gluconate + NAD+ <=> D-Ribulose 5-phosphate + CO2 + NADH + H+ (R10221, EC 1.1.1.343). Catalysed by 6-phosphogluconate dehydrogenase: BJP05_05210.
4. D-Ribulose 5-phosphate <=> D-Xylulose 5-phosphate (R01529, EC 5.1.3.1). Catalysed by ribulose-phosphate 3-epimerase: BJP05_04785.
5. From the product of step 3: D-Ribulose 5-phosphate <=> D-Ribose 5-phosphate. D-Ribose 5-phosphate <=> D-Ribulose 5-phosphate (R01056, EC 5.3.1.6). Catalysed by ribose 5-phosphate isomerase B: BJP05_02435.
6. D-Ribose 5-phosphate + D-Xylulose 5-phosphate <=> Sedoheptulose 7-phosphate + D-Glyceraldehyde 3-phosphate. Sedoheptulose 7-phosphate + D-Glyceraldehyde 3-phosphate <=> D-Ribose 5-phosphate + D-Xylulose 5-phosphate (R01641, EC 2.2.1.1). Catalysed by transketolase: BJP05_04875.
7. Sedoheptulose 7-phosphate + D-Glyceraldehyde 3-phosphate <=> D-Erythrose 4-phosphate + D-Fructose 6-phosphate (R08575, EC 2.2.1.2). Catalysed by transaldolase: BJP05_04870.
8. D-Erythrose 4-phosphate + D-Xylulose 5-phosphate <=> D-Fructose 6-phosphate + D-Glyceraldehyde 3-phosphate. D-Fructose 6-phosphate + D-Glyceraldehyde 3-phosphate <=> D-Erythrose 4-phosphate + D-Xylulose 5-phosphate (R01067, EC 2.2.1.1). Catalysed by transketolase: BJP05_04875.
9. D-Fructose 6-phosphate <=> alpha-D-Glucose 6-phosphate. alpha-D-Glucose 6-phosphate <=> D-Fructose 6-phosphate (R13199, EC 5.3.1.9). Catalysed by glucose-6-phosphate isomerase: BJP05_07270.
10. alpha-D-Glucose 6-phosphate <=> beta-D-Glucose 6-phosphate (R02739, EC 5.1.3.15, 5.3.1.9). Catalysed by glucose-6-phosphate 1-epimerase: BJP05_02670; glucose-6-phosphate isomerase: BJP05_07270.

Reaction sequence 4
1. Pyruvate <=> (S)-2-Acetolactate. (S)-2-Acetolactate + CO2 <=> 2 Pyruvate (R00226, EC 2.2.1.6). Catalysed by acetolactate synthase I/II/III large subunit: BJP05_05795; acetolactate synthase I/III small subunit: BJP05_05790.
2. (S)-2-Acetolactate <=> 3-Hydroxy-3-methyl-2-oxobutanoic acid (R05071, EC 1.1.1.86). Catalysed by ketol-acid reductoisomerase: BJP05_05785.
3. 3-Hydroxy-3-methyl-2-oxobutanoic acid => (R)-2,3-Dihydroxy-3-methylbutanoate. (R)-2,3-Dihydroxy-3-methylbutanoate + NADP+ <=> 3-Hydroxy-3-methyl-2-oxobutanoic acid + NADPH + H+ (R04440, EC 1.1.1.86). Catalysed by ketol-acid reductoisomerase: BJP05_05785.
- Alternative to steps 2-3: (S)-2-Acetolactate => (R)-2,3-Dihydroxy-3-methylbutanoate. (R)-2,3-Dihydroxy-3-methylbutanoate + NADP+ <=> (S)-2-Acetolactate + NADPH + H+ (R04439, EC 1.1.1.86). Catalysed by ketol-acid reductoisomerase: BJP05_05785.
4. (R)-2,3-Dihydroxy-3-methylbutanoate <=> 3-Methyl-2-oxobutanoic acid. (R)-2,3-Dihydroxy-3-methylbutanoate <=> 3-Methyl-2-oxobutanoic acid + H2O (R04441, EC 4.2.1.9). Catalysed by dihydroxy-acid dehydratase: BJP05_05810.
5. 3-Methyl-2-oxobutanoic acid <=> L-Valine. L-Valine + 2-Oxoglutarate <=> 3-Methyl-2-oxobutanoic acid + L-Glutamate (R01214, EC 2.6.1.42). Catalysed by branched-chain amino acid aminotransferase: BJP05_03390.
6. New starting compound: 2-Oxobutanoate <=> (S)-2-Aceto-2-hydroxybutanoate. Pyruvate + 2-Oxobutanoate <=> (S)-2-Aceto-2-hydroxybutanoate + CO2 (R08648, EC 2.2.1.6). Catalysed by acetolactate synthase I/II/III large subunit: BJP05_05795; acetolactate synthase I/III small subunit: BJP05_05790.
7. (S)-2-Aceto-2-hydroxybutanoate <=> (R)-3-Hydroxy-3-methyl-2-oxopentanoate (R05069, EC 1.1.1.86). Catalysed by ketol-acid reductoisomerase: BJP05_05785.
8. (R)-3-Hydroxy-3-methyl-2-oxopentanoate => (R)-2,3-Dihydroxy-3-methylpentanoate. (R)-2,3-Dihydroxy-3-methylpentanoate + NADP+ <=> (R)-3-Hydroxy-3-methyl-2-oxopentanoate + NADPH + H+ (R05068, EC 1.1.1.86). Catalysed by ketol-acid reductoisomerase: BJP05_05785.
9. (R)-2,3-Dihydroxy-3-methylpentanoate <=> (S)-3-Methyl-2-oxopentanoic acid. (R)-2,3-Dihydroxy-3-methylpentanoate <=> (S)-3-Methyl-2-oxopentanoic acid + H2O (R05070, EC 4.2.1.9). Catalysed by dihydroxy-acid dehydratase: BJP05_05810.
10. (S)-3-Methyl-2-oxopentanoic acid <=> L-Isoleucine. L-Isoleucine + 2-Oxoglutarate <=> (S)-3-Methyl-2-oxopentanoic acid + L-Glutamate (R02199, EC 2.6.1.42). Catalysed by branched-chain amino acid aminotransferase: BJP05_03390.

Reaction sequence 5
1. alpha-D-Glucose <=> alpha-D-Glucose 6-phosphate. ATP + alpha-D-Glucose <=> ADP + alpha-D-Glucose 6-phosphate (R01786, EC 2.7.1.2). Catalysed by glucokinase: BJP05_03465. Alternatively: Polyphosphate + alpha-D-Glucose <=> Polyphosphate + alpha-D-Glucose 6-phosphate (R02189, EC 2.7.1.63). Catalysed by polyphosphate glucokinase: BJP05_04405.
2. alpha-D-Glucose 6-phosphate <=> D-Fructose 6-phosphate. Reaction R13199 (BJP05_07270), as in step 9 of reaction sequence 3.
3. D-Fructose 6-phosphate <=> D-Fructose 1,6-bisphosphate. ATP + D-Fructose 6-phosphate <=> ADP + D-Fructose 1,6-bisphosphate (R00756, EC 2.7.1.11). Catalysed by ATP-dependent phosphofructokinase / diphosphate-dependent phosphofructokinase: BJP05_05840.
4. D-Fructose 1,6-bisphosphate <=> Glycerone phosphate + D-Glyceraldehyde 3-phosphate (R01068, EC 4.1.2.13). Catalysed by fructose-bisphosphate aldolase, class II: BJP05_01270.
5. Glycerone phosphate <=> D-Glyceraldehyde 3-phosphate. D-Glyceraldehyde 3-phosphate <=> Glycerone phosphate (R01015, EC 5.3.1.1). Catalysed by triosephosphate isomerase (TIM): BJP05_04845.
6. D-Glyceraldehyde 3-phosphate <=> 3-Phospho-D-glyceroyl phosphate. D-Glyceraldehyde 3-phosphate + Orthophosphate + NAD+ <=> 3-Phospho-D-glyceroyl phosphate + NADH + H+ (R01061, EC 1.2.1.12). Catalysed by glyceraldehyde 3-phosphate dehydrogenase (phosphorylating): BJP05_04835, BJP05_06995.
7. 3-Phospho-D-glyceroyl phosphate <=> 3-Phospho-D-glycerate. ATP + 3-Phospho-D-glycerate <=> ADP + 3-Phospho-D-glyceroyl phosphate (R01512, EC 2.7.2.3). Catalysed by phosphoglycerate kinase: BJP05_04840.
8. 3-Phospho-D-glycerate <=> 2-Phospho-D-glycerate. 2-Phospho-D-glycerate <=> 3-Phospho-D-glycerate (R01518, EC 5.4.2.11). Catalysed by 2,3-bisphosphoglycerate-dependent phosphoglycerate mutase: BJP05_09570.
9. 2-Phospho-D-glycerate <=> Phosphoenolpyruvate. 2-Phospho-D-glycerate <=> Phosphoenolpyruvate + H2O (R00658, EC 4.2.1.11). Catalysed by enolase 1/2/3: BJP05_02920.
10. Phosphoenolpyruvate <=> Pyruvate. ATP + Pyruvate <=> ADP + Phosphoenolpyruvate (R00200, EC 2.7.1.40). Catalysed by pyruvate kinase: BJP05_03815.

Reaction sequence 6
1. 5-Phospho-alpha-D-ribose 1-diphosphate <=> 1-(5-Phospho-D-ribosyl)-ATP. 1-(5-Phospho-D-ribosyl)-ATP + Diphosphate <=> ATP + 5-Phospho-alpha-D-ribose 1-diphosphate (R01071, EC 2.4.2.17). Catalysed by ATP phosphoribosyltransferase: BJP05_05065.
2. 1-(5-Phospho-D-ribosyl)-ATP <=> Phosphoribosyl-AMP. 1-(5-Phospho-D-ribosyl)-ATP + H2O <=> Phosphoribosyl-AMP + Diphosphate (R04035, EC 3.6.1.31). Catalysed by phosphoribosyl-ATP pyrophosphohydrolase: BJP05_05060.
3. Phosphoribosyl-AMP <=> 5-(5-Phospho-D-ribosylaminoformimino)-1-(5-phosphoribosyl)-imidazole-4-carboxamide. Phosphoribosyl-AMP + H2O <=> 5-(5-Phospho-D-ribosylaminoformimino)-1-(5-phosphoribosyl)-imidazole-4-carboxamide (R04037, EC 3.5.4.19). Catalysed by phosphoribosyl-AMP cyclohydrolase: BJP05_03795.
4. 5-(5-Phospho-D-ribosylaminoformimino)-1-(5-phosphoribosyl)-imidazole-4-carboxamide <=> N-(5'-Phospho-D-1'-ribulosylformimino)-5-amino-1-(5''-phospho-D-ribosyl)-4-imidazolecarboxamide (R04640, EC 5.3.1.16). Catalysed by phosphoribosyl isomerase A: BJP05_03780.
5. N-(5'-Phospho-D-1'-ribulosylformimino)-5-amino-1-(5''-phospho-D-ribosyl)-4-imidazolecarboxamide <=> D-erythro-1-(Imidazol-4-yl)glycerol 3-phosphate. N-(5'-Phospho-D-1'-ribulosylformimino)-5-amino-1-(5''-phospho-D-ribosyl)-4-imidazolecarboxamide + L-Glutamine <=> D-erythro-1-(Imidazol-4-yl)glycerol 3-phosphate + 1-(5'-Phosphoribosyl)-5-amino-4-imidazolecarboxamide + L-Glutamate (R04558, EC 4.3.2.10). Catalysed by imidazole glycerol-phosphate synthase subunit HisF: BJP05_03790; imidazole glycerol-phosphate synthase subunit HisH: BJP05_03775.
6. D-erythro-1-(Imidazol-4-yl)glycerol 3-phosphate <=> 3-(Imidazol-4-yl)-2-oxopropyl phosphate. D-erythro-1-(Imidazol-4-yl)glycerol 3-phosphate <=> 3-(Imidazol-4-yl)-2-oxopropyl phosphate + H2O (R03457, EC 4.2.1.19). Catalysed by imidazoleglycerol-phosphate dehydratase: BJP05_03765.
7. 3-(Imidazol-4-yl)-2-oxopropyl phosphate <=> L-Histidinol phosphate. L-Histidinol phosphate + 2-Oxoglutarate <=> 3-(Imidazol-4-yl)-2-oxopropyl phosphate + L-Glutamate (R03243, EC 2.6.1.9). Catalysed by histidinol-phosphate aminotransferase: BJP05_03760, BJP05_06915.
8. L-Histidinol phosphate <=> L-Histidinol. L-Histidinol phosphate + H2O <=> L-Histidinol + Orthophosphate (R03013, EC 3.1.3.15). Catalysed by histidinol-phosphatase: BJP05_07540.
9. L-Histidinol <=> L-Histidinal. L-Histidinol + NAD+ <=> L-Histidinal + NADH + H+ (R03012, EC 1.1.1.23). Catalysed by histidinol dehydrogenase: BJP05_03755.
10. L-Histidinal <=> L-Histidine. L-Histidinal + H2O + NAD+ <=> L-Histidine + NADH + H+ (R01163, EC 1.1.1.23). Catalysed by histidinol dehydrogenase: BJP05_03755.

Reaction sequence 7
1. Oxaloacetate <=> Phosphoenolpyruvate. GTP + Oxaloacetate <=> GDP + Phosphoenolpyruvate + CO2 (R00431, EC 4.1.1.32). Catalysed by phosphoenolpyruvate carboxykinase (GTP): BJP05_01010. Alternatively: ITP + Oxaloacetate <=> IDP + Phosphoenolpyruvate + CO2 (R00726, EC 4.1.1.32). Catalysed by phosphoenolpyruvate carboxykinase (GTP): BJP05_01010.
2. Phosphoenolpyruvate <=> 2-Phospho-D-glycerate. Reaction R00658 (BJP05_02920), as in step 9 of reaction sequence 5.
3. 2-Phospho-D-glycerate <=> 3-Phospho-D-glycerate. Reaction R01518 (BJP05_09570), as in step 8 of reaction sequence 5.
4. 3-Phospho-D-glycerate <=> 3-Phospho-D-glyceroyl phosphate. Reaction R01512 (BJP05_04840), as in step 7 of reaction sequence 5.
5. 3-Phospho-D-glyceroyl phosphate <=> D-Glyceraldehyde 3-phosphate. Reaction R01061 (BJP05_04835, BJP05_06995), as in step 6 of reaction sequence 5.
6. D-Glyceraldehyde 3-phosphate <=> Glycerone phosphate. Reaction R01015 (BJP05_04845), as in step 5 of reaction sequence 5.
7. Glycerone phosphate + D-Glyceraldehyde 3-phosphate <=> D-Fructose 1,6-bisphosphate. Reaction R01068 (BJP05_01270), as in step 4 of reaction sequence 5.
8. D-Fructose 1,6-bisphosphate <=> D-Fructose 6-phosphate. D-Fructose 1,6-bisphosphate + H2O <=> D-Fructose 6-phosphate + Orthophosphate (R00762, EC 3.1.3.11). Catalysed by fructose-1,6-bisphosphatase II: BJP05_06770.

Reaction sequence 8
1. D-Glyceraldehyde 3-phosphate + Pyruvate <=> 1-Deoxy-D-xylulose 5-phosphate. Pyruvate + D-Glyceraldehyde 3-phosphate <=> 1-Deoxy-D-xylulose 5-phosphate + CO2 (R05636, EC 2.2.1.7). Catalysed by 1-deoxy-D-xylulose-5-phosphate synthase: BJP05_04430.
2. 1-Deoxy-D-xylulose 5-phosphate <=> 2-C-Methyl-D-erythritol 4-phosphate. 2-C-Methyl-D-erythritol 4-phosphate + NADP+ <=> 1-Deoxy-D-xylulose 5-phosphate + NADPH + H+ (R05688, EC 1.1.1.267). Catalysed by 1-deoxy-D-xylulose-5-phosphate reductoisomerase: BJP05_04005.
3. 2-C-Methyl-D-erythritol 4-phosphate <=> 4-(Cytidine 5'-diphospho)-2-C-methyl-D-erythritol. 2-C-Methyl-D-erythritol 4-phosphate + CTP <=> 4-(Cytidine 5'-diphospho)-2-C-methyl-D-erythritol + Diphosphate (R05633, EC 2.7.7.60). Catalysed by 2-C-methyl-D-erythritol 4-phosphate cytidylyltransferase: BJP05_01790.
4. 4-(Cytidine 5'-diphospho)-2-C-methyl-D-erythritol <=> 2-Phospho-4-(cytidine 5'-diphospho)-2-C-methyl-D-erythritol. 4-(Cytidine 5'-diphospho)-2-C-methyl-D-erythritol + ATP <=> 2-Phospho-4-(cytidine 5'-diphospho)-2-C-methyl-D-erythritol + ADP (R05634, EC 2.7.1.148). Catalysed by 4-diphosphocytidyl-2-C-methyl-D-erythritol kinase: BJP05_07070.
5. 2-Phospho-4-(cytidine 5'-diphospho)-2-C-methyl-D-erythritol <=> 2-C-Methyl-D-erythritol 2,4-cyclodiphosphate. 2-Phospho-4-(cytidine 5'-diphospho)-2-C-methyl-D-erythritol <=> 2-C-Methyl-D-erythritol 2,4-cyclodiphosphate + CMP (R05637, EC 4.6.1.12). Catalysed by 2-C-methyl-D-erythritol 2,4-cyclodiphosphate synthase: BJP05_01795.
6. 2-C-Methyl-D-erythritol 2,4-cyclodiphosphate <=> 1-Hydroxy-2-methyl-2-butenyl 4-diphosphate. 2-C-Methyl-D-erythritol 2,4-cyclodiphosphate + 2 Reduced ferredoxin <=> 1-Hydroxy-2-methyl-2-butenyl 4-diphosphate + H2O + 2 Oxidized ferredoxin (R08689, EC 1.17.7.1). Catalysed by (E)-4-hydroxy-3-methylbut-2-enyl-diphosphate synthase: BJP05_04015. Alternatively: 1-Hydroxy-2-methyl-2-butenyl 4-diphosphate + H2O + Oxidized flavodoxin <=> 2-C-Methyl-D-erythritol 2,4-cyclodiphosphate + Reduced flavodoxin (R10859, EC 1.17.7.3). Catalysed by (E)-4-hydroxy-3-methylbut-2-enyl-diphosphate synthase: BJP05_04015.
7. 1-Hydroxy-2-methyl-2-butenyl 4-diphosphate <=> Isopentenyl diphosphate. 1-Hydroxy-2-methyl-2-butenyl 4-diphosphate + 2 Reduced ferredoxin + 2 H+ <=> Isopentenyl diphosphate + 2 Oxidized ferredoxin + H2O (R05884, EC 1.17.7.4). Catalysed by 4-hydroxy-3-methylbut-2-en-1-yl diphosphate reductase: BJP05_06750.
8. Isopentenyl diphosphate <=> Dimethylallyl diphosphate (R01123, EC 5.3.3.2). Catalysed by isopentenyl-diphosphate Delta-isomerase: BJP05_02740.

Reaction sequence 9
1. L-Glutamyl-tRNA(Glu) <=> (S)-4-Amino-5-oxopentanoate. L-Glutamyl-tRNA(Glu) + NADPH + H+ <=> (S)-4-Amino-5-oxopentanoate + tRNA(Glu) + NADP+ (R04109, EC 1.2.1.70). Catalysed by glutamyl-tRNA reductase: BJP05_09510.
2. (S)-4-Amino-5-oxopentanoate <=> 5-Aminolevulinate. 5-Aminolevulinate <=> (S)-4-Amino-5-oxopentanoate (R02272, EC 5.4.3.8). Catalysed by glutamate-1-semialdehyde 2,1-aminomutase: BJP05_09450.
3. 5-Aminolevulinate <=> Porphobilinogen. 2 5-Aminolevulinate <=> Porphobilinogen + 2 H2O (R00036, EC 4.2.1.24). Catalysed by porphobilinogen synthase: BJP05_09495.
4. Porphobilinogen <=> Hydroxymethylbilane. 4 Porphobilinogen + H2O <=> Hydroxymethylbilane + 4 Ammonia (R00084, EC 2.5.1.61). Catalysed by hydroxymethylbilane synthase: BJP05_09505.
5. Hydroxymethylbilane <=> Uroporphyrinogen III. Hydroxymethylbilane <=> Uroporphyrinogen III + H2O (R03165, EC 4.2.1.75). Catalysed by uroporphyrinogen III methyltransferase / synthase: BJP05_09500.
6. Uroporphyrinogen III <=> Coproporphyrinogen III. Uroporphyrinogen III <=> Coproporphyrinogen III + 4 CO2 (R03197, EC 4.1.1.37). Catalysed by uroporphyrinogen decarboxylase: BJP05_09480.
7. Coproporphyrinogen III <=> Coproporphyrin III. Coproporphyrinogen III + 3 Oxygen <=> Coproporphyrin III + 3 Hydrogen peroxide (R04178, EC 1.3.3.15). Catalysed by protoporphyrinogen/coproporphyrinogen III oxidase: BJP05_09475.
8. Coproporphyrin III <=> Fe-coproporphyrin III. Fe-coproporphyrin III + 2 H+ <=> Coproporphyrin III + Fe2+ (R11329, EC 4.99.1.9). Catalysed by protoporphyrin/coproporphyrin ferrochelatase: BJP05_04990.
9. Fe-coproporphyrin III <=> Heme. Fe-coproporphyrin III + 2 Hydrogen peroxide <=> Heme + 2 CO2 + 4 H2O (R11522, EC 1.3.98.5). Catalysed by hydrogen peroxide-dependent heme synthase: BJP05_04445.

Reaction sequence 10
1. ADP <=> dADP. dADP + Thioredoxin disulfide + H2O <=> Thioredoxin + ADP (R02017, EC 1.17.4.1). Catalysed by ribonucleoside-diphosphate reductase alpha chain: BJP05_02190, BJP05_07755; ribonucleoside-diphosphate reductase beta chain: BJP05_02200, BJP05_07750.
2. dADP <=> dATP. ATP + dADP <=> ADP + dATP (R01137, EC 2.7.4.6). Catalysed by nucleoside-diphosphate kinase: BJP05_02540.
3. New starting compound: GDP <=> dGDP. dGDP + Thioredoxin disulfide + H2O <=> GDP + Thioredoxin (R02019, EC 1.17.4.1). Catalysed by ribonucleoside-diphosphate reductase alpha chain: BJP05_02190, BJP05_07755; ribonucleoside-diphosphate reductase beta chain: BJP05_02200, BJP05_07750.
4. dGDP <=> dGTP. ATP + dGDP <=> ADP + dGTP (R01857, EC 2.7.4.6). Catalysed by nucleoside-diphosphate kinase: BJP05_02540.
5. New starting compound: CDP <=> dCDP. dCDP + Thioredoxin disulfide + H2O <=> Thioredoxin + CDP (R02024, EC 1.17.4.1). Catalysed by ribonucleoside-diphosphate reductase alpha chain: BJP05_02190, BJP05_07755; ribonucleoside-diphosphate reductase beta chain: BJP05_02200, BJP05_07750.
6. dCDP <=> dCTP. ATP + dCDP <=> ADP + dCTP (R02326, EC 2.7.4.6). Catalysed by nucleoside-diphosphate kinase: BJP05_02540.
7. New starting compound: UDP <=> dUDP. dUDP + Thioredoxin disulfide + H2O <=> Thioredoxin + UDP (R02018, EC 1.17.4.1). Catalysed by ribonucleoside-diphosphate reductase alpha chain: BJP05_02190, BJP05_07755; ribonucleoside-diphosphate reductase beta chain: BJP05_02200, BJP05_07750.
8. dUDP <=> dUTP. ATP + dUDP <=> ADP + dUTP (R02331, EC 2.7.4.6). Catalysed by nucleoside-diphosphate kinase: BJP05_02540.

Reaction sequence 11 (genes listed for only part of it)
1. Oxaloacetate + Propanoyl-CoA <=> 2-Methylcitrate. 2-Methylcitrate + CoA <=> Propanoyl-CoA + Oxaloacetate + H2O (R00931, EC 2.3.3.5). Catalysed by 2-methylcitrate synthase: BJP05_08295.
2. 2-Methylcitrate <=> 2-Methyl-trans-aconitate. Reaction R11263.
3. 2-Methyl-trans-aconitate <=> (Z)-But-2-ene-1,2,3-tricarboxylate. Reaction R11264.
- Alternative to steps 2-3: 2-Methylcitrate <=> (Z)-But-2-ene-1,2,3-tricarboxylate. 2-Methylcitrate <=> (Z)-But-2-ene-1,2,3-tricarboxylate + H2O (R04424, EC 4.2.1.79). Catalysed by 2-methylcitrate dehydratase: BJP05_08305.
4. (Z)-But-2-ene-1,2,3-tricarboxylate <=> (2S,3R)-3-Hydroxybutane-1,2,3-tricarboxylate. (2S,3R)-3-Hydroxybutane-1,2,3-tricarboxylate <=> (Z)-But-2-ene-1,2,3-tricarboxylate + H2O (R04425, EC 4.2.1.99). Catalysed by aconitate hydratase A / 2-methylisocitrate dehydratase: BJP05_04975.
5. (2S,3R)-3-Hydroxybutane-1,2,3-tricarboxylate <=> Succinate. (2S,3R)-3-Hydroxybutane-1,2,3-tricarboxylate <=> Pyruvate + Succinate (R00409, EC 4.1.3.30). Catalysed by methylisocitrate lyase: BJP05_08300.
6. Succinate <=> Fumarate. Quinone + Succinate <=> Hydroquinone + Fumarate (R02164, EC 1.3.5.1). Catalysed by succinate dehydrogenase flavoprotein subunit: sdhA (BJP05_09655); succinate dehydrogenase iron-sulfur subunit: BJP05_09650.
7. Fumarate <=> (S)-Malate. (S)-Malate <=> Fumarate + H2O (R01082, EC 4.2.1.2). Catalysed by fumarate hydratase, class II: aspA (BJP05_06775).
8. (S)-Malate <=> Oxaloacetate. (S)-Malate + NAD+ <=> Oxaloacetate + NADH + H+ (R00342, EC 1.1.1.37). Catalysed by malate dehydrogenase: BJP05_02515. Alternatively: (S)-Malate + Quinone <=> Oxaloacetate + Hydroquinone (R00361, EC 1.1.5.4). Catalysed by malate dehydrogenase (quinone): BJP05_04050.

Reaction sequence 12
1. L-Aspartate <=> 4-Phospho-L-aspartate. ATP + L-Aspartate <=> ADP + 4-Phospho-L-aspartate (R00480, EC 2.7.2.4). Catalysed by aspartate kinase: BJP05_09975.
2. 4-Phospho-L-aspartate <=> L-Aspartate 4-semialdehyde. L-Aspartate 4-semialdehyde + Orthophosphate + NADP+ <=> 4-Phospho-L-aspartate + NADPH + H+ (R02291, EC 1.2.1.11). Catalysed by aspartate-semialdehyde dehydrogenase: BJP05_09970.
3. L-Aspartate 4-semialdehyde <=> (2S,4S)-4-Hydroxy-2,3,4,5-tetrahydrodipicolinate. L-Aspartate 4-semialdehyde + Pyruvate <=> (2S,4S)-4-Hydroxy-2,3,4,5-tetrahydrodipicolinate + H2O (R10147, EC 4.3.3.7). Catalysed by 4-hydroxy-tetrahydrodipicolinate synthase: BJP05_04170.
4. (2S,4S)-4-Hydroxy-2,3,4,5-tetrahydrodipicolinate <=> 2,3,4,5-Tetrahydrodipicolinate. 2,3,4,5-Tetrahydrodipicolinate + NAD+ + H2O <=> (2S,4S)-4-Hydroxy-2,3,4,5-tetrahydrodipicolinate + NADH + H+ (R04198, EC 1.17.1.8). Catalysed by 4-hydroxy-tetrahydrodipicolinate reductase: BJP05_04160. Alternatively: 2,3,4,5-Tetrahydrodipicolinate + NADP+ + H2O <=> (2S,4S)-4-Hydroxy-2,3,4,5-tetrahydrodipicolinate + NADPH + H+ (R04199, EC 1.17.1.8). Catalysed by 4-hydroxy-tetrahydrodipicolinate reductase: BJP05_04160.
5. 2,3,4,5-Tetrahydrodipicolinate <=> L-2-Amino-6-oxoheptanedioate. L-2-Amino-6-oxoheptanedioate <=> 2,3,4,5-Tetrahydrodipicolinate + H2O (R04336). Non-enzymatic.
6. L-2-Amino-6-oxoheptanedioate <=> meso-2,6-Diaminoheptanedioate. meso-2,6-Diaminoheptanedioate + NADP+ + H2O <=> L-2-Amino-6-oxoheptanedioate + Ammonia + NADPH + H+ (R02755, EC 1.4.1.16). Catalysed by diaminopimelate dehydrogenase: BJP05_00435.
7. meso-2,6-Diaminoheptanedioate <=> L-Lysine. meso-2,6-Diaminoheptanedioate <=> L-Lysine + CO2 (R00451, EC 4.1.1.20). Catalysed by diaminopimelate decarboxylase: BJP05_06140.

Reaction sequence 13
1. Oxaloacetate + Acetyl-CoA <=> Citrate. Citrate + CoA <=> Acetyl-CoA + H2O + Oxaloacetate (R00351, EC 2.3.3.1, 2.3.3.5). Catalysed by citrate synthase: BJP05_07370; 2-methylcitrate synthase: BJP05_08295.
2. Citrate <=> Isocitrate. Citrate <=> cis-Aconitate + H2O (R01325, EC 4.2.1.3). Catalysed by aconitate hydratase A / 2-methylisocitrate dehydratase: BJP05_04975. Then: Isocitrate <=> cis-Aconitate + H2O (R01900, EC 4.2.1.3). Catalysed by aconitate hydratase A / 2-methylisocitrate dehydratase: BJP05_04975. Alternatively: Citrate <=> Isocitrate (R01324, EC 4.2.1.3). Catalysed by aconitate hydratase A / 2-methylisocitrate dehydratase: BJP05_04975.
3. Isocitrate <=> 2-Oxoglutarate. Isocitrate + NADP+ <=> Oxalosuccinate + NADPH + H+ (R01899, EC 1.1.1.42). Catalysed by isocitrate dehydrogenase: BJP05_08385. Then: Oxalosuccinate <=> 2-Oxoglutarate + CO2 (R00268, EC 1.1.1.42). Catalysed by isocitrate dehydrogenase: BJP05_08385. Alternatively: Isocitrate + NADP+ <=> 2-Oxoglutarate + CO2 + NADPH + H+ (R00267, EC 1.1.1.42). Catalysed by isocitrate dehydrogenase: BJP05_08385.

Reaction sequence 14
1. UDP <=> dUDP. Reaction R02018 (BJP05_02190, BJP05_07755, BJP05_02200, BJP05_07750), as in step 7 of reaction sequence 10.
2. dUDP <=> dUTP. Reaction R02331 (BJP05_02540), as in step 8 of reaction sequence 10.
3. dUTP <=> dUMP. dUTP + H2O <=> dUMP + Diphosphate (R02100, EC 3.6.1.23). Catalysed by dUTP diphosphatase: BJP05_04420.
4. dUMP <=> dTMP. dUMP + 5,10-Methylenetetrahydrofolate <=> Dihydrofolate + dTMP (R02101, EC 2.1.1.45). Catalysed by thymidylate synthase: BJP05_07305. Alternatively: 5,10-Methylenetetrahydrofolate + dUMP + NADPH + H+ <=> Tetrahydrofolate + dTMP + NADP+ (R06613, EC 2.1.1.148). Catalysed by thymidylate synthase (FAD): BJP05_04165.
5. dTMP <=> dTDP. ATP + dTMP <=> ADP + dTDP (R02094, EC 2.7.4.9). Catalysed by dTMP kinase: BJP05_08075.
6. dTDP <=> dTTP. ATP + dTDP <=> ADP + dTTP (R02093, EC 2.7.4.6). Catalysed by nucleoside-diphosphate kinase: BJP05_02540.

Reaction sequence 15
1. D-Fructose 6-phosphate <=> D-Glucosamine 6-phosphate. L-Glutamine + D-Fructose 6-phosphate <=> L-Glutamate + D-Glucosamine 6-phosphate (R00768, EC 2.6.1.16). Catalysed by glutamine---fructose-6-phosphate transaminase (isomerizing): BJP05_08860.
2. D-Glucosamine 6-phosphate <=> alpha-D-Glucosamine 1-phosphate. alpha-D-Glucosamine 1-phosphate <=> D-Glucosamine 6-phosphate (R02060, EC 5.4.2.10). Catalysed by phosphoglucosamine mutase: BJP05_08625.
3. alpha-D-Glucosamine 1-phosphate <=> N-Acetyl-alpha-D-glucosamine 1-phosphate. Acetyl-CoA + alpha-D-Glucosamine 1-phosphate <=> CoA + N-Acetyl-alpha-D-glucosamine 1-phosphate (R05332, EC 2.3.1.157). Catalysed by bifunctional UDP-N-acetylglucosamine pyrophosphorylase / glucosamine-1-phosphate N-acetyltransferase: BJP05_06900.
4. N-Acetyl-alpha-D-glucosamine 1-phosphate <=> UDP-N-acetyl-alpha-D-glucosamine. UTP + N-Acetyl-alpha-D-glucosamine 1-phosphate <=> Diphosphate + UDP-N-acetyl-alpha-D-glucosamine (R00416, EC 2.7.7.23). Catalysed by bifunctional UDP-N-acetylglucosamine pyrophosphorylase / glucosamine-1-phosphate N-acetyltransferase: BJP05_06900.
5. UDP-N-acetyl-alpha-D-glucosamine <=> UDP-N-acetyl-3-(1-carboxyvinyl)-D-glucosamine. Phosphoenolpyruvate + UDP-N-acetyl-alpha-D-glucosamine <=> UDP-N-acetyl-3-(1-carboxyvinyl)-D-glucosamine + Orthophosphate (R00660, EC 2.5.1.7). Catalysed by UDP-N-acetylglucosamine 1-carboxyvinyltransferase: BJP05_02065.
6. UDP-N-acetyl-3-(1-carboxyvinyl)-D-glucosamine <=> UDP-N-acetylmuramate. UDP-N-acetylmuramate + NAD+ <=> UDP-N-acetyl-3-(1-carboxyvinyl)-D-glucosamine + NADH + H+ (R03191, EC 1.3.1.98). Catalysed by UDP-N-acetylmuramate dehydrogenase: BJP05_09610. Alternatively: UDP-N-acetylmuramate + NADP+ <=> UDP-N-acetyl-3-(1-carboxyvinyl)-D-glucosamine + NADPH + H+ (R03192, EC 1.3.1.98). Catalysed by UDP-N-acetylmuramate dehydrogenase: BJP05_09610.

Reaction sequence 16
1. Chorismate <=> Anthranilate. Chorismate + Ammonia <=> Anthranilate + Pyruvate + H2O (R00985, EC 4.1.3.27). Catalysed by anthranilate synthase component I: BJP05_00050; anthranilate synthase component II: BJP05_00045. Alternatively: Chorismate + L-Glutamine <=> Anthranilate + Pyruvate + L-Glutamate (R00986, EC 4.1.3.27). Catalysed by anthranilate synthase component I: BJP05_00050; anthranilate synthase component II: BJP05_00045.
2. Anthranilate <=> N-(5-Phospho-D-ribosyl)anthranilate. N-(5-Phospho-D-ribosyl)anthranilate + Diphosphate <=> Anthranilate + 5-Phospho-alpha-D-ribose 1-diphosphate (R01073, EC 2.4.2.18). Catalysed by anthranilate phosphoribosyltransferase: BJP05_00040.
3. N-(5-Phospho-D-ribosyl)anthranilate <=> 1-(2-Carboxyphenylamino)-1-deoxy-D-ribulose 5-phosphate (R03509, EC 5.3.1.24). Catalysed by indole-3-glycerol phosphate synthase / phosphoribosylanthranilate isomerase: BJP05_00035; phosphoribosyl isomerase A: BJP05_03780.
4. 1-(2-Carboxyphenylamino)-1-deoxy-D-ribulose 5-phosphate <=> Indoleglycerol phosphate. 1-(2-Carboxyphenylamino)-1-deoxy-D-ribulose 5-phosphate <=> Indoleglycerol phosphate + CO2 + H2O (R03508, EC 4.1.1.48). Catalysed by indole-3-glycerol phosphate synthase: BJP05_03805; indole-3-glycerol phosphate synthase / phosphoribosylanthranilate isomerase: BJP05_00035.
5. Indoleglycerol phosphate <=> L-Tryptophan. L-Serine + Indoleglycerol phosphate <=> L-Tryptophan + D-Glyceraldehyde 3-phosphate + H2O (R02722, EC 4.2.1.20). Catalysed by tryptophan synthase alpha chain: BJP05_00025; tryptophan synthase beta chain: BJP05_00030, BJP05_00305.

The pathway described above: Metabolic pathways - Corynebacterium sp. NML98-0116
KEGG pathway corn01100
Class: Pathway map
